# One carbon pool by folate - Bacillus velezensis UCMB5113
KEGG pathway bamn00670
Organism: Bacillus velezensis UCMB5113 (Prokaryotes > Bacteria > Bacilli > Bacillus)
The steps and any description are KEGG's general ones. This genome's genes are matched to them by orthology.
Class: Metabolism > Metabolism of cofactors and vitamins

[Betaine biosynthesis, choline => betaine (module M00555, complete in this genome)]
Step 1: Choline => Betaine aldehyde. Choline + NAD+ <=> Betaine aldehyde + NADH + H+ (R08557, EC 1.1.1.1). Catalysed by choline dehydrogenase: gbsB (BASU_2731). Alternatively: Choline + NADP+ <=> Betaine aldehyde + NADPH + H+ (R08558, EC 1.1.1.1). Catalysed by choline dehydrogenase: gbsB.
Step 2: Betaine aldehyde => Betaine. Betaine aldehyde + NAD+ + H2O <=> Betaine + NADH + 2 H+ (R02565, EC 1.2.1.8). Catalysed by betaine-aldehyde dehydrogenase: gbsA (BASU_2732). Alternatively: Betaine aldehyde + NADP+ + H2O <=> Betaine + NADPH + 2 H+ (R02566, EC 1.2.1.8). Catalysed by betaine-aldehyde dehydrogenase: gbsA.

[C1-unit interconversion, prokaryotes (module M00140, partly present)]
Step 1: Tetrahydrofolate <=> 5,10-Methylenetetrahydrofolate. 5,10-Methylenetetrahydrofolate + Glycine + H2O <=> Tetrahydrofolate + L-Serine (R00945, EC 2.1.2.1). Catalysed by glycine hydroxymethyltransferase: nrpsC (BASU_2340), glyA (BASU_3318).
Step 2: 5,10-Methylenetetrahydrofolate <=> 5,10-Methenyltetrahydrofolate. 5,10-Methylenetetrahydrofolate + NADP+ <=> 5,10-Methenyltetrahydrofolate + NADPH (R01220, EC 1.5.1.5). Catalysed by methylenetetrahydrofolate dehydrogenase (NADP+) / methenyltetrahydrofolate cyclohydrolase: folD (BASU_2189).
Step 3: 5,10-Methenyltetrahydrofolate <=> 10-Formyltetrahydrofolate. 5,10-Methenyltetrahydrofolate + H2O <=> 10-Formyltetrahydrofolate + H+ (R01655, EC 3.5.4.9). Catalysed by methylenetetrahydrofolate dehydrogenase (NADP+) / methenyltetrahydrofolate cyclohydrolase: folD.
Step 4: 10-Formyltetrahydrofolate <=> Tetrahydrofolate. Reaction R00943. No gene is listed for this step.

[Further reactions]
  L-Cystathionine => L-Cysteine. L-Cystathionine + H2O <=> L-Cysteine + Ammonia + 2-Oxobutanoate (R01001, EC 4.4.1.1). Catalysed by cystathionine gamma-lyase / homocysteine desulfhydrase: mccB (BASU_2378).
  L-Methionine => S-Adenosyl-L-methionine. Orthophosphate + Diphosphate + S-Adenosyl-L-methionine <=> ATP + L-Methionine + H2O (R00177, EC 2.5.1.6). Catalysed by S-adenosylmethionine synthetase: metK (BASU_2698).
  5-Methyltetrahydrofolate <=> Tetrahydrofolate. 5-Methyltetrahydrofolate + L-Homocysteine <=> Tetrahydrofolate + L-Methionine (R00946, EC 2.1.1.13). Catalysed by methionine synthase / methylenetetrahydrofolate reductase (NADH): samT (BASU_1041).
  Tetrahydrofolate <=> 5,10-Methylenetetrahydrofolate. [Protein]-S8-aminomethyldihydrolipoyllysine + Tetrahydrofolate <=> Dihydrolipoylprotein + 5,10-Methylenetetrahydrofolate + Ammonia (R04125, EC 2.1.2.10). Catalysed by glycine cleavage system T protein (aminomethyltransferase): gcvT (BASU_2214).
  5,10-Methylenetetrahydrofolate <=> Dihydrofolate. dUMP + 5,10-Methylenetetrahydrofolate <=> Dihydrofolate + dTMP (R02101, EC 2.1.1.45). Catalysed by thymidylate synthase: thyA (BASU_0523), thyB (BASU_1928).
  Dihydrofolate <=> Tetrahydrofolate. Tetrahydrofolate + NAD+ <=> Dihydrofolate + NADH + H+ (R00936, EC 1.5.1.3). Catalysed by dihydrofolate reductase: dfrA (BASU_1927).
  Dihydrofolate <=> Tetrahydrofolate. Tetrahydrofolate + NADP+ <=> Dihydrofolate + NADPH + H+ (R00939, EC 1.5.1.3). Catalysed by dihydrofolate reductase: dfrA.
  5,10-Methylenetetrahydrofolate => 5-Methyltetrahydrofolate. 5-Methyltetrahydrofolate + NAD+ <=> 5,10-Methylenetetrahydrofolate + NADH + H+ (R07168, EC 1.5.1.54). Catalysed by methionine synthase / methylenetetrahydrofolate reductase (NADH): samT.
  5,10-Methenyltetrahydrofolate => Folinic acid. Folinic acid <=> 5,10-Methenyltetrahydrofolate + H2O (R02300, EC 2.1.2.10). Catalysed by glycine cleavage system T protein (aminomethyltransferase): gcvT.
  Folinic acid => 5,10-Methenyltetrahydrofolate. ATP + Folinic acid + H+ <=> ADP + Orthophosphate + 5,10-Methenyltetrahydrofolate (R02301, EC 6.3.3.2). Catalysed by 5-formyltetrahydrofolate cyclo-ligase: yqgN (BASU_2246).
  5,10-Methenyltetrahydrofolate => Tetrahydrofolate. 5'-Phosphoribosylglycinamide + 5,10-Methenyltetrahydrofolate + H2O <=> 5'-Phosphoribosyl-N-formylglycinamide + Tetrahydrofolate (R04326, EC 2.1.2.2). Catalysed by phosphoribosylglycinamide formyltransferase 1: purN (BASU_0643).
  10-Formyltetrahydrofolate => Tetrahydrofolate. 10-Formyltetrahydrofolate + H2O <=> Formate + Tetrahydrofolate (R00944, EC 3.5.1.10). Catalysed by formyltetrahydrofolate deformylase: purU (BASU_1249).
  10-Formyltetrahydrofolate <=> Tetrahydrofolate. 10-Formyltetrahydrofolate + 5'-Phosphoribosylglycinamide <=> Tetrahydrofolate + 5'-Phosphoribosyl-N-formylglycinamide (R04325, EC 2.1.2.2). Catalysed by phosphoribosylglycinamide formyltransferase 1: purN.
  10-Formyltetrahydrofolate <=> Tetrahydrofolate. 10-Formyltetrahydrofolate + 1-(5'-Phosphoribosyl)-5-amino-4-imidazolecarboxamide <=> Tetrahydrofolate + 1-(5'-Phosphoribosyl)-5-formamido-4-imidazolecarboxamide (R04560, EC 2.1.2.3). Catalysed by phosphoribosylaminoimidazolecarboxamide formyltransferase / IMP cyclohydrolase: purH (BASU_0644).
  L-Homocysteine => L-Methionine. S-Methyl-L-methionine + L-Homocysteine <=> 2 L-Methionine (R11063, EC 2.1.1.10). Catalysed by homocysteine S-methyltransferase: ybgG (BASU_0237).
  Folate => Tetrahydrofolate. Tetrahydrofolate + 2 NAD+ <=> Folate + 2 NADH + 2 H+ (R00937, EC 1.5.1.3). Catalysed by dihydrofolate reductase: dfrA.
  Folate => Tetrahydrofolate. Tetrahydrofolate + 2 NADP+ <=> Folate + 2 NADPH + 2 H+ (R00940, EC 1.5.1.3). Catalysed by dihydrofolate reductase: dfrA.
  Folate <=> Dihydrofolate. Dihydrofolate + NAD+ <=> Folate + NADH + H+ (R02235, EC 1.5.1.3). Catalysed by dihydrofolate reductase: dfrA.
  Folate <=> Dihydrofolate. Dihydrofolate + NADP+ <=> Folate + NADPH + H+ (R02236, EC 1.5.1.3). Catalysed by dihydrofolate reductase: dfrA.

[Other genes on the map]
  gcvPA (BASU_2213): Probable glycine dehydrogenase [decarboxylating] subunit 1 [K00282; EC 1.4.4.2]
  gcvPB (BASU_2212): Probable glycine dehydrogenase [decarboxylating] subunit 2 [K00283; EC 1.4.4.2]
  acoL (BASU_0784): Dihydrolipoamide dehydrogenase (acetoin dehydrogenase E3 component) [K00382; EC 1.8.1.4]
  pdhD (BASU_1407): dihydrolipoamide dehydrogenase E3 subunit of both pyruvate dehydrogenase and 2-oxoglutarate dehydrogenase complexes [K00382; EC 1.8.1.4]
  lpdV (BASU_2159): branched-chain alpha-keto acid dehydrogenase E3 subunit (dihydrolipoamide dehydrogenase) [K00382; EC 1.8.1.4]
  gcvH (BASU_2909): glycine cleavage system protein H [K02437]

[Modules complete in this genome]
  Tetrahydrofolate biosynthesis, GTP => THF (M00126)
  Betaine biosynthesis, choline => betaine (M00555)
  Glycine cleavage system (M00621)
